Pathway: Sulfur cycle - Mesorhizobium sp. 8
KEGG pathway mesr01320
Organism: Mesorhizobium sp. 8 (Prokaryotes > Bacteria > Alphaproteobacteria > Mesorhizobium)
Projected from a reference pathway through KEGG orthologs, so not all of it need apply to this organism.
Only part of this genome's gene assignments is listed here.
Class: Pathway map

Sulfur is one of the six most common chemical elements CHNOPS that constitute living organisms. This map shows a biogeochemical cycle of sulfur compounds and how different microorganisms are responsible for chemical transformations under different environments including atmospheric, hydrospheric and lithospheric environments. Details of chemical reactions and responsible enzymes are shown in map00920 for Sulfur metabolism. Here chemical transformations are represented by KEGG modules, including sulfur reduction from elemental sulfur to hydrogen sulfide by sulfur-reducing bacteria and archaea, sulfide oxidation from hydrogen sulfide to elemental sulfur by sulfur-oxidizing phototrophs, sulfur oxidataion from thiosulfate to sulfate by sulfur-oxidizing chemotrophs, dissimilatory sulfate reduction by sulfate-reducing bacteria and archaea, and assimilatory sulfate reduction by both prokaryotes and eukaryotes excluding animals.

Assimilatory sulfate reduction, sulfate => H2S (module M00176, complete in this genome)
1) Sulfate => Adenylyl sulfate. ATP + Sulfate <=> Diphosphate + Adenylyl sulfate (R00529, EC 2.7.7.4). Catalysed by bifunctional enzyme CysN/CysC: cysN (FGU64_22625); sulfate adenylyltransferase subunit 2: cysD (FGU64_22620).
2) Adenylyl sulfate => 3'-Phosphoadenylyl sulfate. ATP + Adenylyl sulfate <=> ADP + 3'-Phosphoadenylyl sulfate (R00509, EC 2.7.1.25). Catalysed by bifunctional enzyme CysN/CysC: cysN.
3) 3'-Phosphoadenylyl sulfate => Sulfite. Thioredoxin + 3'-Phosphoadenylyl sulfate <=> Thioredoxin disulfide + Sulfite + Adenosine 3',5'-bisphosphate (R02021, EC 1.8.4.8). Catalysed by phosphoadenosine phosphosulfate reductase: FGU64_11070.
4) Sulfite => Hydrogen sulfide. Hydrogen sulfide + 3 NADP+ + 3 H2O <=> Sulfite + 3 NADPH + 3 H+ (R00858, EC 1.8.1.2). Catalysed by sulfite reductase (NADPH) flavoprotein alpha-component: FGU64_11395; sulfite reductase (NADPH) hemoprotein beta-component: FGU64_11390.

Further reactions
Hydrogen sulfide => L-Cysteine. O-Acetyl-L-serine + Hydrogen sulfide <=> L-Cysteine + Acetate (R00897, EC 2.5.1.47). Catalysed by cysteine synthase: FGU64_01250, FGU64_03310, cysK (FGU64_17685), FGU64_20835.
Links S,S-Dimethyl-beta-propiothetin and Acrylic acid + Dimethyl sulfide. S,S-Dimethyl-beta-propiothetin <=> Dimethyl sulfide + Acrylic acid (R02574, EC 4.4.1.3). Catalysed by dimethylpropiothetin dethiomethylase: FGU64_19555.

Modules complete in this genome
Cysteine biosynthesis, serine => cysteine (M00021)
Assimilatory sulfate reduction, sulfate => H2S (M00176)
